A KEGG organism pathway
Organism: Shewanella avicenniae (Prokaryotes > Bacteria > other Gammaproteobacteria > Shewanella)
Derived from the reference map by orthology, which does not show that the pathway is active here.
Only part of this genome's gene assignments is listed here.

## Reaction sequence 1 (genes listed for only part of it)
1. Sulfate => Adenylyl sulfate. ATP + Sulfate <=> Diphosphate + Adenylyl sulfate (R00529, EC 2.7.7.4). Catalysed by sulfate adenylyltransferase subunit 1: cysN (JYB87_12880); sulfate adenylyltransferase subunit 2: cysD (JYB87_12885).
2. Adenylyl sulfate => 3'-Phosphoadenylyl sulfate. ATP + Adenylyl sulfate <=> ADP + 3'-Phosphoadenylyl sulfate (R00509, EC 2.7.1.25). Catalysed by adenylylsulfate kinase: cysC (JYB87_12875).
3. 3'-Phosphoadenylyl sulfate => Sulfite. Reaction R02021.
4. Sulfite => Hydrogen sulfide. Hydrogen sulfide + 3 NADP+ + 3 H2O <=> Sulfite + 3 NADPH + 3 H+ (R00858, EC 1.8.1.2). Catalysed by sulfite reductase (NADPH) hemoprotein beta-component: cysI (JYB87_03785).

## Further reactions
Hydrogen sulfide => L-Cysteine. O-Acetyl-L-serine + Hydrogen sulfide <=> L-Cysteine + Acetate (R00897, EC 2.5.1.47). Catalysed by cysteine synthase: cysK (JYB87_07670).

The pathway described above: Sulfur cycle - Shewanella avicenniae
KEGG pathway savi01320
Class: Pathway map

## Modules complete in this genome
Cysteine biosynthesis, serine => cysteine (M00021)
Assimilatory sulfate reduction, sulfate => H2S (M00176)
